MetaCyc:Inorganic Nitrogen Assimilation in Arabidopsis thaliana
Subsystem of Model Exported from COBRA Toolbox (emilpaulitz/PCM), a genome-scale metabolic model of Arabidopsis thaliana. It holds 3 reactions and 6 genes.

reaction | equation | compartment | EC | gene rule | PMID
L-glutamate:ferredoxin oxidoreductase (transaminating) | alpha-Ketoglutarate, 2-Oxoglutarate + Glutamine + 2 H+, proton + 2 Reduced ferredoxin → 2 Glutamate + 2 Oxidized ferredoxin | chloroplast | 1.4.7.1 | EZV62_005103 or EZV62_006159 or lcl_VAHF01000002.1_prot_TXG70168.1_2025 or lcl_VAHF01000002.1_prot_TXG71224.1_3081 | -
Gln synthetase | Adenosine 5-triphosphate + Ammonia + Glutamate → Adenosine 5-diphosphate + Orthophosphate + Glutamine + H+, proton | chloroplast | 6.3.1.2 | EZV62_000460 or lcl_VAHF01000001.1_prot_TXG71881.1_460 | -
L-glutamate:NAD+ oxidoreductase (transaminating) | Nicotinamide adenine dinucleotide - reduced + alpha-Ketoglutarate, 2-Oxoglutarate + Glutamine + H+, proton → Nicotinamide adenine dinucleotide + 2 Glutamate | chloroplast | 1.4.1.14 | lcl_VAHF01000002.1_prot_TXG71224.1_3081 | -

Genes: EZV62_005103, EZV62_006159, lcl_VAHF01000002.1_prot_TXG70168.1_2025, lcl_VAHF01000002.1_prot_TXG71224.1_3081, EZV62_000460, lcl_VAHF01000001.1_prot_TXG71881.1_460